unknown_taxon_SEED_model (freiburgermsu/CommScores): Propanoate metabolism
Organism: an organism or community that the file does not name
4 reactions and 22 genes.
The model file names no subsystems; reactions are grouped by the subsystem or pathway that their identifiers have in BiGG, VMH, KEGG or MetaCyc, so a group may be only a fragment of its pathway.

1. glycerone phosphate phosphate lyase methylglyoxal forming (rxn00748_c0), EC 4.2.3.3
   Glycerone-phosphate -> Phosphate + 2-Oxopropanal  (cytosol)
   Genes: PAl_S11_assembly.RAST.CDS.569 or PAl_S11_assembly.RAST.CDS.569_mRNA

2. Propionyladenylate CoA propionyltransferase (rxn00675_c0), EC 6.2.1.1, 6.2.1.17
   CoA + Propionyladenylate -> AMP + H+ + Propionyl-CoA  (cytosol)
   Genes: PAl_S11_assembly.RAST.CDS.2231 or PAl_S11_assembly.RAST.CDS.2231_mRNA

3. propanoyl CoA phosphate propanoyltransferase (rxn00670_c0), EC 2.3.1.-, 2.3.1.222, 2.3.1.8
   Phosphate + Propionyl-CoA <-> CoA + Propionyl phosphate  (cytosol)
   Genes: PAl_S11_assembly.RAST.CDS.1399

4. Propane-1,3-diol:NAD+ 1-oxidoreductase (rxn01710_c0), EC 1.1.1.1, 1.1.1.202
   NADH + H+ + Propanal <-> NAD + Optal  (cytosol)
   Genes: PAl_S11_assembly.RAST.CDS.114 or PAl_S11_assembly.RAST.CDS.114_mRNA or PAl_S11_assembly.RAST.CDS.2257 or PAl_S11_assembly.RAST.CDS.2257_mRNA or PAl_S11_assembly.RAST.CDS.255 or PAl_S11_assembly.RAST.CDS.255_mRNA or PAl_S11_assembly.RAST.CDS.2958 or PAl_S11_assembly.RAST.CDS.2958_mRNA or PAl_S11_assembly.RAST.CDS.3064 or PAl_S11_assembly.RAST.CDS.3064_mRNA or PAl_S11_assembly.RAST.CDS.3672 or PAl_S11_assembly.RAST.CDS.3672_mRNA or PAl_S11_assembly.RAST.CDS.3680 or PAl_S11_assembly.RAST.CDS.3680_mRNA or PAl_S11_assembly.RAST.CDS.3727 or PAl_S11_assembly.RAST.CDS.3727_mRNA or PAl_S11_assembly.RAST.CDS.889

Genes: PAl_S11_assembly.RAST.CDS.569, PAl_S11_assembly.RAST.CDS.569_mRNA, PAl_S11_assembly.RAST.CDS.1399, PAl_S11_assembly.RAST.CDS.2231, PAl_S11_assembly.RAST.CDS.2231_mRNA, PAl_S11_assembly.RAST.CDS.114, PAl_S11_assembly.RAST.CDS.114_mRNA, PAl_S11_assembly.RAST.CDS.2257, PAl_S11_assembly.RAST.CDS.2257_mRNA, PAl_S11_assembly.RAST.CDS.255, PAl_S11_assembly.RAST.CDS.255_mRNA, PAl_S11_assembly.RAST.CDS.2958, PAl_S11_assembly.RAST.CDS.2958_mRNA, PAl_S11_assembly.RAST.CDS.3064, PAl_S11_assembly.RAST.CDS.3064_mRNA, PAl_S11_assembly.RAST.CDS.3672, PAl_S11_assembly.RAST.CDS.3672_mRNA, PAl_S11_assembly.RAST.CDS.3680, PAl_S11_assembly.RAST.CDS.3680_mRNA, PAl_S11_assembly.RAST.CDS.3727, PAl_S11_assembly.RAST.CDS.3727_mRNA, PAl_S11_assembly.RAST.CDS.889